Chloroalkane and chloroalkene degradation in an organism or community that the file does not name
Subsystem of 1496.3071.PATRIC.KEGGprot.bhi (csbl/cdifficile_diet_interactions), a genome-scale metabolic model of an organism or community that the file does not name. It holds 7 reactions and 9 genes.
The model file names no subsystems; reactions are grouped by the subsystem or pathway that their identifiers have in BiGG, VMH, KEGG or MetaCyc, so a group may be only a fragment of its pathway.
Identifiers like pdc:CDIF630_03250 are KEGG genes, often of other species, which seem to stand in for this genome's matching genes.

- cis-3-Chloro-2-propene-1-ol + NAD ⇌ cis-3-Chloroallyl aldehyde + NADH + H+ in the cytosol. cis-3-Chloro-2-propene-1-ol:NAD+ oxidoreductase (EC 1.1.1.1), encoded by pdc:CDIF630_03250 or pdc:CDIF630_03291 or cdf:CD630_03340 or phy:AJ81_06075 or toc:Toce_0214.
- H2O + cis-3-Chloroallyl aldehyde → cis-3-Chloroacrylic acid + 3 H+ in the cytosol. rxn06890 (EC 1.2.1.3), encoded by cdf:CD630_22060.
- Ethyne + H2O + ATP + H+ + Reducedferredoxin ⇌ Ethylene + ADP + Phosphate + Oxidizedferredoxin in the cytosol. Reduced Ferredoxin:Acetylene Oxidoreductase (Atp-Hydrolysing) (EC 1.18.6.1), encoded by mzi:HWN40_01995 or metf:CFE53_03355.
- PCE + H+ ⇌ TCE + Cl- in the cytosol. rxn03790 (EC 1.97.1.8), encoded by shal:SHALO_1495.
- TCE + H+ ⇌ cis-1,2-Dichloroethene + Cl- in the cytosol. rxn03792 (EC 1.97.1.8), encoded by shal:SHALO_1495.
- H+ + TCE ⇌ trans-1,2-Dichloroethene + Cl- in the cytosol. rxn03791 (EC 1.97.1.8), encoded by shal:SHALO_1495.
- 2-Chloroethanal + H2O + NAD ⇌ Chloroacetic acid + NADH + 2 H+ in the cytosol. Chloroacetaldehyde:NAD+ oxidoreductase (EC 1.2.1.-, 1.2.1.3), encoded by cdf:CD630_22060.